One subsystem of AGORA2 Escherichia coli 2850750, a genome-scale metabolic model of Escherichia coli 2850750, version 2.01: 22 reactions and 26 genes.

1. L-aspartate oxidase, EC 1.4.3.16
   L-aspartate + H2O + O2 => Hydrogen peroxide + Ammonium + Oxaloacetate  (cytosol)
   Genes: WP_001094498.1 or EC2850750_RS15730
   MetaNetX MNXR81763

2. L-aspartate oxidase, EC 1.4.3.16
   L-aspartate + Fumarate => H+ + Iminoaspartate + Succinate  (cytosol)

3. quinolinate synthase, EC 4.1.99.-
   Dihydroxyacetone phosphate + Iminoaspartate => 2 H2O + phosphate + quinolinate(2-)  (cytosol)
   Genes: 1116019.3.990.peg
   MetaNetX MNXR84092

4. Nicotinate-Nucleotide Diphosphorylase (Carboxylating), EC 2.4.2.19
   2 H+ + 5-Phospho-alpha-D-ribose 1-diphosphate + quinolinate(2-) => CO2 + Nicotinate D-ribonucleotide + Diphosphate  (cytosol)
   Genes: 1116019.3.310.peg
   Rhea 12736; KEGG R03348; MetaNetX MNXR101980

5. Nicotinate-Nucleotide Adenylyltransferase, EC 2.7.7.1, 2.7.7.18
   ATP + H+ + Nicotinate D-ribonucleotide => Deamino-NAD+ + Diphosphate  (cytosol)
   Genes: 1116019.3.891_4.peg
   Rhea 22863; KEGG R03005; MetaNetX MNXR101978

6. NAD synthase (nh3), EC 6.3.1.5, 6.3.5.1
   ATP + Deamino-NAD+ + Ammonium => AMP + H+ + NAD+ + Diphosphate  (cytosol)
   Genes: 1116019.3.2217.peg
   Rhea 21191; KEGG R00189; MetaNetX MNXR101897

7. NAD Synthase (Glutamine-Hydrolysing), EC 6.3.5.1
   ATP + Deamino-NAD+ + L-glutamine + H2O => AMP + L-glutamate + H+ + NAD+ + Diphosphate  (cytosol)
   Genes: WP_001388183.1
   Rhea 24387; KEGG R00257; MetaNetX MNXR97678

8. Deamino-NAD+ Nucleotidohydrolase, EC 3.6.1.9
   Deamino-NAD+ + H2O <=> AMP + 2 H+ + Nicotinate D-ribonucleotide  (cytosol)
   Genes: WP_001388735.1

9. Nicotinate-nucleotide dimethylbenzimidazole phosphoribosyltransferase, EC 2.4.2.21
   5,6-Dimethylbenzimidazole + Nicotinate D-ribonucleotide => N1-(5-Phospho-alpha-D-ribosyl)-5,6-dimethylbenzimidazole + H+ + Nicotinate  (cytosol)
   Genes: WP_001714096.1 or EC2850750_RS09315
   MetaNetX MNXR3837

10. NAPRTase, EC 2.4.2.11
   H+ + Nicotinate + 5-Phospho-alpha-D-ribose 1-diphosphate => Nicotinate D-ribonucleotide + Diphosphate  (cytosol)
   Genes: EC2850750_RS06355 or WP_001297200.1
   MetaNetX MNXR101910

11. Nicotinate D-Ribonucleotide Phosphohydrolase, EC 3.1.3.-, 3.1.3.5
   H2O + Nicotinate D-ribonucleotide => Nicotinate D-ribonucleoside + phosphate  (cytosol)
   Genes: EC2850750_RS03555
   Rhea 30938; KEGG R03346; MetaNetX MNXR102027

12. nucleotide phosphatase, EC 2.4.2.1
   H+ + Nicotinate + alpha-D-Ribose 1-phosphate <=> Nicotinate D-ribonucleoside + phosphate  (cytosol)
   Genes: EC2850750_RS26045 or WP_000224877.1
   MetaNetX MNXR3856

13. L-aspartate oxidase, EC 1.4.3.16
   L-aspartate + O2 => Hydrogen peroxide + H+ + Iminoaspartate  (cytosol)
   Genes: 1116019.3.3066.peg
   MetaNetX MNXR81767

14. NAD diphosphatase, EC 3.6.1.22, 3.6.1.9
   H2O + NAD+ => AMP + 2 H+ + NMN  (cytosol)
   Genes: WP_001388735.1

15. nicotinamide-nucleotide adenylyltransferase, EC 2.7.7.1, 2.7.7.18
   ATP + H+ + NMN => NAD+ + Diphosphate  (cytosol)
   Genes: EC2850750_RS26075 or EC2850750_RS04525
   Rhea 21363; KEGG R00137; MetaNetX MNXR95841

16. NMN phosphatase, EC 3.1.3.2
   ADP + H+ + NMN => ATP + N-Ribosylnicotinamide  (cytosol)
   Genes: EC2850750_RS26075 or EC2850750_RS01175
   MetaNetX MNXR4644

17. Purine-Nucleoside Phosphorylase, EC 2.4.2.-, 2.4.2.1
   phosphate + N-Ribosylnicotinamide <=> H+ + Nicotinamide + alpha-D-Ribose 1-phosphate  (cytosol)
   Genes: EC2850750_RS26045 or WP_000224877.1
   KEGG R02294; MetaNetX MNXR103048

18. nicotinamidase, EC 3.5.1.19
   H2O + Nicotinamide => Nicotinate + Ammonium  (cytosol)
   Genes: EC2850750_RS11505
   MetaNetX MNXR83458

19. NAD Kinase, EC 2.7.1.23
   ATP + NAD+ => ADP + H+ + NADP+  (cytosol)
   Genes: EC2850750_RS15930
   Rhea 18632; KEGG R00104; MetaNetX MNXR101882

20. NAD kinase (dTTP), EC 2.7.1.23
   dTTP + NAD+ => dTDP + H+ + NADP+  (cytosol)
   Genes: EC2850750_RS15930
   MetaNetX MNXR94325

21. NADP phosphatase, EC 3.1.3.-, 3.1.3.1, 3.1.3.2
   H2O + NADP+ => NAD+ + phosphate  (cytosol)
   Genes: WP_001388000.1

22. NAD(P) transhydrogenase (B-specific), EC 1.6.1.1
   NAD+ + NADPH <=> NADH + NADP+  (cytosol)
   Genes: EC2850750_RS23520 or EC2850750_RS10640 or (EC2850750_RS10635 or WP_000014033.1)
   MetaNetX MNXR3771

Subsystem: NAD metabolism